AGORA2 Yersinia enterocolitica subsp palearctica YE 149: Exchange/demand reaction
Organism: Yersinia enterocolitica subsp palearctica YE 149
180 reactions and 111 genes.

1. Demand for ATP, Cytosolic (DM_atp_c_)
   ATP + H2O => ADP + H+ + phosphate  (cytosol)
   MetaNetX MNXR892

2. DNA replication (dreplication)
   => DNA replication  (cytosol)
   Genes: YE149_RS09125 and (WP_005159304.1 or YE149_RS19195) and unknown gene and YE149_RS11730 and unknown gene and YE149_RS20055 and (YE149_RS15560 or WP_005165857.1) and unknown gene and YE149_RS04965 and YE149_RS11345 and unknown gene and (WP_005158301.1 or WP_005160830.1 or YE149_RS09015) and YE149_RS01525 and unknown gene and YE149_RS08015 and (YE149_RS06785 or WP_005161100.1) and (WP_005161097.1 or YE149_RS06770) and YE149_RS06780 and unknown gene and YE149_RS07675 and YE149_RS09145 and YE149_RS17955 and unknown gene

3. Protein biosynthesis (pbiosynthesis)
   => Protein biosynthesis  (cytosol)
   Genes: YE149_RS02795 and YE149_RS00665 and unknown gene and YE149_RS05490 and (YE149_RS05400 or YE149_RS11260) and YE149_RS04490 and YE149_RS05470 and YE149_RS06790 and YE149_RS01600 and YE149_RS04480 and YE149_RS10345 and YE149_RS05510 and YE149_RS16535 and YE149_RS16845 and unknown gene and YE149_RS16855 and YE149_RS05535 and YE149_RS05430 and YE149_RS05390 and YE149_RS03820 and YE149_RS05440 and YE149_RS05385 and YE149_RS08570 and YE149_RS02035 and YE149_RS18005 and YE149_RS03680 and YE149_RS20030 and YE149_RS05450 and YE149_RS05455 and YE149_RS05735 and YE149_RS08565 and YE149_RS05505 and YE149_RS15020 and YE149_RS01505 and YE149_RS05395 and YE149_RS09020 and YE149_RS03685 and YE149_RS05465 and (WP_005166397.1 or YE149_RS05335) and YE149_RS18560 and YE149_RS16865 and YE149_RS03580 and YE149_RS05375 and YE149_RS05540 and YE149_RS03805 and YE149_RS10415 and YE149_RS18375 and YE149_RS05410 and YE149_RS05500 and YE149_RS10400 and YE149_RS16840 and YE149_RS05485 and YE149_RS05445 and YE149_RS02780 and YE149_RS12850 and YE149_RS05460 and YE149_RS17175 and YE149_RS16850 and YE149_RS05435 and YE149_RS07310 and (YE149_RS11265 or YE149_RS07680) and unknown genes and YE149_RS05480 and YE149_RS03330 and YE149_RS04485 and YE149_RS07305 and YE149_RS05425 and YE149_RS06670 and YE149_RS03810 and YE149_RS11740 and YE149_RS11520 and YE149_RS05495 and YE149_RS05475 and YE149_RS06665 and YE149_RS05420 and YE149_RS05415

4. RNA transcription (rtranscription)
   => RNA transcription  (cytosol)
   Genes: (YE149_RS03600 or WP_005156278.1) and (YE149_RS09010 or WP_016266285.1) and YE149_RS09045 and unknown gene and YE149_RS04470 and YE149_RS04475 and (YE149_RS06795 or WP_005161101.1) and unknown gene and YE149_RS19680 and YE149_RS05380 and YE149_RS10410 and YE149_RS00940 and unknown gene

Boundary reactions, cytosol, leaves the system: 4-Hydroxy-benzyl alcohol; 5-deoxyribose; 5-Methylthio-D-ribose; S-Adenosyl-4-methylthio-2-oxobutanoate; Hydroquinone; Sodium; Biotin; 5-Deoxyadenosine; KDO(2)-lipid IV(A) with laurate; [ThiS protein].

Boundary reactions, cytosol, both ways: 4,5-dihydroxy-2,3-pentanedione; Produced biomass; Sulfur; Thiocarboxy-[ThiS protein].

Boundary reactions, extracellular space, both ways: 2-Demethylmenaquinone 8; L-dopa; 5-Fluorouracil; chenodeoxycholate; Acetate; Acetaldehyde; N-acetyl-D-glucosamine; N-acetylneuraminate; Adenosylcobalamin; D-alanine; L-alanine; L-alanyl-L-aspartate; L-alanyl-L-glutamine; L-alanyl-L-glutamate; L-alanylglycine; L-alanyl-L-histidine; L-alanyl-L-leucine; L-alanyl-L-threonine; L-arabinose; Arbutin; L-arginine; arsenite; arsenate; L-aspartate; benzoate; Benzamide; calcium(2+); Cob(I)alamin; Cob(II)alamin; Cadmium; cellobiose; L-cysteinylglycine; Cholate; Citrate; Chloride; Carbon dioxide; Co2+; cytosine; Cu2+; deoxycholic acid; Gemcitabine; 2,2-Difluorodeoxyuridine; glycochenodeoxycholate; Dimethyl sulfide; Dimethyl sulfoxide; Dopamine; 2-deoxy-D-ribose; Ethanol; 5-Fluorocytosine; Fe2+; Fe3+; Ferrichrome; Formate; D-Fructose; Fumarate; D-Galactose; galactitol; D-Galacturonate; D-Glucosamine; glycolaldehyde; glycocholate; D-glucose; D-gluconate; D-glucuronate; L-glutamine; L-glutamate; Glycine; Glycyl-L-asparagine; Glycyl-L-aspartate; glycine betaine; Glycerol; Glycerol 3-phosphate; Gly-Cys; Glycyl-L-glutamine; Glycyl-L-glutamate; Glycylleucine; Glycyl-L-methionine; Glycylphenylalanine; Glycylproline; Glycyl-L-tyrosine; proton; Water; Hexadecanoate (n-C16:0); Hg2+; L-histidine; Hypoxanthine; L-isoleucine; potassium; Kestose (2 fru, 1 glc inulin-type fructo-oligosaccharide); Kestopentaose (4 fru, 1 glc inulin-type fructo-oligosaccharide); Kestotetraose (3 fru, 1 glc inulin-type fructo-oligosaccharide); D-lactate; Lactulose; L-leucine; L-lysine; L-malate; Maltose; Maltohexaose; maltotriose; D-Mannose; methanol; D-Methionine; L-methionine; L-methionyl-L-alanine; L-methionine-R-sulfoxide; L-Methionine Sulfoxide; magnesium; Mn2+; D-Mannitol; Menaquinone 8; Sodium; Ammonium; nickel; NMN; Nitrite; Nitrate; O2; octadecanoate (n-C18:0); Ornithine; oxalate(2-); Lead; p-Cresol; L-phenylalanine; Protoheme; hydrogenphosphate; Pimelate; (R)-Pantothenate; Diphosphate; Phenylpropanoate; L-proline; Putrescine; R406; R788 (Fostamatinib); D-ribose; Salicin; D-glucitol; D-serine; L-serine; Siroheme; sulfate; Spermidine; Succinate; Sucrose; Taurine; taurocholate; taurochenodeoxycholate; Taurodeoxycholic acid; Thiamin; L-threonine; trimethylamine.

Boundary reactions, extracellular space, both ways: Trimethylamine N-oxide; Trehalose; L-tryptophan; thiosulfate(2-); tetradecanoate (n-C14:0); L-tyrosine; uracil; Urea; L-valine; Xanthine; aldehydo-D-xylose; Zinc.